One subsystem of 2702.148 (emmamglass/Gardnerella_Pangenome), a genome-scale metabolic model of Gardnerella vaginalis: 4 reactions and 3 genes.
The model file names no subsystems; reactions are grouped by the subsystem or pathway that their identifiers have in BiGG, VMH, KEGG or MetaCyc, so a group may be only a fragment of its pathway.
The model names genes by KEGG entries, such as gva:HMPREF0424_1199. These are probably homologs, not this organism's own genes.

reaction | equation | compartment | EC | gene rule | PMID
Propionyl-Coa Carboxylase | ATP + Propionyl-CoA + H2CO3 -> D-methylmalonyl-CoA + ADP + Phosphate + H+ | cytosol | 6.4.1.3 | gva:HMPREF0424_1199 or gvh:HMPREF9231_0304 | -
Valine Transaminase | 2-Oxoglutarate + L-Valine <-> L-Glutamate + 3-Methyl-2-oxobutanoate | cytosol | 2.6.1.42, 2.6.1.6 | gva:HMPREF0424_0858 | -
Isoleucine Transaminase | L-Isoleucine + 2-Oxoglutarate <-> 3MOP + L-Glutamate | cytosol | 2.6.1.42 | gva:HMPREF0424_0858 | -
BRANCHED-CHAINAMINOTRANSFERLEU-RXN | 2-Oxoglutarate + L-Leucine <-> 4MOP + L-Glutamate | cytosol | 2.6.1.42, 2.6.1.6, 2.6.1.67 | gva:HMPREF0424_0858 | -

Genes: gva:HMPREF0424_1199, gvh:HMPREF9231_0304, gva:HMPREF0424_0858

Subsystem: Valine, leucine and isoleucine degradation